Fatty acid biosynthesis in Neisseria gonorrhoeae (strain NCCP11945)
Subsystem of Path2Models BMID000000141723, a genome-scale metabolic model of Neisseria gonorrhoeae (strain NCCP11945). It holds 44 reactions and 16 genes.
The model assigns no subsystems; reactions are grouped by the KEGG pathway of their KEGG reaction, so a group may be only a fragment of its pathway. Arrows are two-way because the pipeline did not curate directions.

1. R07765, EC 1.3.1.93
   H(+) + NADH(2-) + (2E)-Octadecenoyl-[acp] <-> Octadecanoyl-[acyl-carrier protein] + NAD(+)  (intracellular)
   Genes: NGK_2053

2. Hexadecanoyl-[acyl-carrier protein]:malonyl-CoA C-acyltransferase(decarboxylating, oxoacyl- and enoyl-reducing), EC 1.3.1.9, 2.3.1.86
   H(+) + NADH(2-) + trans-Hexadec-2-enoyl-[acp] <-> NAD(+) + palmitoyl-[acyl-carrier protein]  (intracellular)
   Genes: NGK_2053

3. R07762, EC 2.3.1.179, 2.3.1.199, 2.3.1.41
   CO(2) + 3-Oxostearoyl-[acp] + holo-[acyl-carrier protein] <-> carboxyacetyl-[acyl-carrier protein] + palmitoyl-[acyl-carrier protein]  (intracellular)
   Genes: NGK_1583 or NGK_2519

4. Hexadecanoyl-[acyl-carrier protein:malonyl-CoA C-acyltransferase(decarboxylating, oxoacyl- and enoyl-reducing and thioester-hydrolysing), EC 1.3.1.10, 2.3.1.85
   H(+) + trans-Hexadec-2-enoyl-[acp] + NADPH <-> NADP(+) + palmitoyl-[acyl-carrier protein]  (intracellular)
   Genes: NGK_2053

5. R07763, EC 1.1.1.100
   H(+) + 3-Oxostearoyl-[acp] + NADPH <-> 3-Hydroxyoctadecanoyl-[acp] + NADP(+)  (intracellular)
   Genes: NGK_1582 or NGK_2642

6. R07764, EC 4.2.1.134
   H2O + (2E)-Octadecenoyl-[acp] <-> 3-Hydroxyoctadecanoyl-[acp]  (intracellular)
   Genes: NGK_2470

7. (3R)-3-Hydroxypalmitoyl-[acyl-carrier-protein]:NADP+ oxidoreductase, EC 1.1.1.100, 2.3.1.85, 2.3.1.86
   H(+) + 3-oxopalmitoyl-[acyl-carrier protein] + NADPH <-> (3R)-3-Hydroxypalmitoyl-[acyl-carrier protein] + NADP(+)  (intracellular)
   Genes: NGK_1582 or NGK_2642

8. (3R)-3-Hydroxypalmitoyl-[acyl-carrier-protein] hydro-lyase, EC 2.3.1.85, 2.3.1.86, 4.2.1.59, 4.2.1.61
   H2O + trans-Hexadec-2-enoyl-[acp] <-> (3R)-3-Hydroxypalmitoyl-[acyl-carrier protein]  (intracellular)
   Genes: NGK_2470

9. (3R)-3-Hydroxytetradecanoyl-[acyl-carrier-protein]:NADP+ oxidoreductase, EC 1.1.1.100, 2.3.1.85, 2.3.1.86
   H(+) + 3-Oxotetradecanoyl-[acp] + NADPH <-> (3R)-3-Hydroxytetradecanoyl-[acyl-carrier protein] + NADP(+)  (intracellular)
   Genes: NGK_1582 or NGK_2642

10. (3R)-3-Hydroxypalmitoyl-[acyl-carrier-protein] hydro-lyase, EC 2.3.1.85, 2.3.1.86, 4.2.1.59, 4.2.1.61
   H2O + trans-Tetradec-2-enoyl-[acp] <-> (3R)-3-Hydroxytetradecanoyl-[acyl-carrier protein]  (intracellular)
   Genes: NGK_2470

11. (3R)-3-Hydroxydodecanoyl-[acyl-carrier-protein]:NADP+ oxidoreductase, EC 1.1.1.100, 2.3.1.85, 2.3.1.86
   H(+) + 3-Oxododecanoyl-[acp] + NADPH <-> (R)-3-Hydroxydodecanoyl-[acp] + NADP(+)  (intracellular)
   Genes: NGK_1582 or NGK_2642

12. (3R)-3-Hydroxybutanoyl-[acyl-carrier-protein] hydro-lyase, EC 2.3.1.85, 2.3.1.86, 4.2.1.58, 4.2.1.59, 4.2.1.60, 4.2.1.61
   H2O + trans-Dodec-2-enoyl-[acp] <-> (R)-3-Hydroxydodecanoyl-[acp]  (intracellular)
   Genes: NGK_2470

13. (3R)-3-Hydroxydecanoyl-[acyl-carrier-protein]:NADP+ oxidoreductase, EC 1.1.1.100, 2.3.1.85, 2.3.1.86
   H(+) + 3-Oxodecanoyl-[acp] + NADPH <-> (3R)-3-Hydroxydecanoyl-[acyl-carrier protein] + NADP(+)  (intracellular)
   Genes: NGK_1582 or NGK_2642

14. (3R)-3-Hydroxybutanoyl-[acyl-carrier-protein] hydro-lyase, EC 2.3.1.85, 2.3.1.86, 4.2.1.58, 4.2.1.59, 4.2.1.60, 4.2.1.61
   H2O + trans-Dec-2-enoyl-[acp] <-> (3R)-3-Hydroxydecanoyl-[acyl-carrier protein]  (intracellular)
   Genes: NGK_2470

15. (3R)-3-Hydroxyoctanoyl-[acyl-carrier-protein]:NADP+ oxidoreductase, EC 1.1.1.100, 2.3.1.85, 2.3.1.86
   H(+) + 3-Oxooctanoyl-[acp] + NADPH <-> (3R)-3-Hydroxyoctanoyl-[acyl-carrier protein] + NADP(+)  (intracellular)
   Genes: NGK_1582 or NGK_2642

16. (3R)-3-Hydroxybutanoyl-[acyl-carrier-protein] hydro-lyase, EC 2.3.1.85, 2.3.1.86, 4.2.1.58, 4.2.1.59, 4.2.1.61
   H2O + trans-Oct-2-enoyl-[acp] <-> (3R)-3-Hydroxyoctanoyl-[acyl-carrier protein]  (intracellular)
   Genes: NGK_2470

17. (3R)-3-Hydroxyhexanoyl-[acyl-carrier-protein]:NADP+ oxidoreductase, EC 1.1.1.100, 2.3.1.85, 2.3.1.86
   H(+) + 3-Oxohexanoyl-[acp] + NADPH <-> (R)-3-Hydroxyhexanoyl-[acp] + NADP(+)  (intracellular)
   Genes: NGK_1582 or NGK_2642

18. (3R)-3-Hydroxybutanoyl-[acyl-carrier-protein] hydro-lyase, EC 2.3.1.85, 2.3.1.86, 4.2.1.58, 4.2.1.59
   H2O + trans-Hex-2-enoyl-[acp] <-> (R)-3-Hydroxyhexanoyl-[acp]  (intracellular)
   Genes: NGK_2470

19. (3R)-3-Hydroxybutanoyl-[acyl-carrier protein]:NADP+ oxidoreductase, EC 1.1.1.100, 2.3.1.85, 2.3.1.86
   H(+) + acetoacetyl-[acyl-carrier protein] + NADPH <-> NADP(+) + (3R)-3-Hydroxybutanoyl-[acyl-carrier protein]  (intracellular)
   Genes: NGK_1582 or NGK_2642

20. (3R)-3-Hydroxybutanoyl-[acyl-carrier-protein] hydro-lyase, EC 4.2.1.58, 4.2.1.59
   H2O + But-2-enoyl-[acyl-carrier protein] <-> (3R)-3-Hydroxybutanoyl-[acyl-carrier protein]  (intracellular)
   Genes: NGK_2470

21. Tetradecanoyl-[acyl-carrier protein]:malonyl-CoA C-acyltransferase(decarboxylating, oxoacyl- and enoyl-reducing and thioester-hydrolysing), EC 1.3.1.10, 2.3.1.85
   H(+) + trans-Tetradec-2-enoyl-[acp] + NADPH <-> NADP(+) + myristoyl-[acyl-carrier protein]  (intracellular)
   Genes: NGK_2053

22. Tetradecanoyl-[acyl-carrier protein]:malonyl-[acyl-carrier-protein] C-acyltransferase (decarboxylating), EC 2.3.1.179, 2.3.1.180, 2.3.1.41, 2.3.1.85, 2.3.1.86
   CO(2) + 3-oxopalmitoyl-[acyl-carrier protein] + holo-[acyl-carrier protein] <-> carboxyacetyl-[acyl-carrier protein] + myristoyl-[acyl-carrier protein]  (intracellular)
   Genes: NGK_1583 or NGK_2519

23. Acyl-[acyl-carrier-protein]:malonyl-[acyl-carrier-protein] C-acyltransferase (decarboxylating), EC 2.3.1.179, 2.3.1.180, 2.3.1.41, 2.3.1.85, 2.3.1.86
   acetyl-[acyl-carrier protein] + carboxyacetyl-[acyl-carrier protein] <-> acetoacetyl-[acyl-carrier protein] + CO(2) + holo-[acyl-carrier protein]  (intracellular)
   Genes: NGK_2647 or NGK_1583 or NGK_2519

24. acetyl-CoA:[acyl-carrier-protein] S-acetyltransferase, EC 2.3.1.179, 2.3.1.180, 2.3.1.38, 2.3.1.41, 2.3.1.85, 2.3.1.86
   CoA + acetyl-[acyl-carrier protein] <-> acetyl-CoA(4-) + holo-[acyl-carrier protein]  (intracellular)
   Genes: NGK_2647

25. dodecanoyl-[acyl-carrier-protein]:malonyl-[acyl-carrier-protein] C-acyltransferase (decarboxylating), EC 2.3.1.179, 2.3.1.180, 2.3.1.41, 2.3.1.85, 2.3.1.86
   CO(2) + 3-Oxotetradecanoyl-[acp] + holo-[acyl-carrier protein] <-> carboxyacetyl-[acyl-carrier protein] + a dodecanoyl-[acp]  (intracellular)
   Genes: NGK_1583 or NGK_2519

26. Dodecanoyl-[acyl-carrier protein]:malonyl-CoA C-acyltransferase(decarboxylating, oxoacyl- and enoyl-reducing), EC 1.3.1.9, 2.3.1.86
   H(+) + NADH(2-) + trans-Dodec-2-enoyl-[acp] <-> a dodecanoyl-[acp] + NAD(+)  (intracellular)
   Genes: NGK_2053

27. Dodecanoyl-[acyl-carrier protein]: malonyl-CoA C-acyltransferase(decarboxylating, oxoacyl- and enoyl-reducing and thioester-hydrolysing), EC 1.3.1.10, 2.3.1.85
   H(+) + trans-Dodec-2-enoyl-[acp] + NADPH <-> NADP(+) + a dodecanoyl-[acp]  (intracellular)
   Genes: NGK_2053

28. Dodecanoyl-[acyl-carrier-protein] hydrolase, EC 3.1.2.14, 3.1.2.21
   H2O + a dodecanoyl-[acp] <-> H(+) + laurate + holo-[acyl-carrier protein]  (intracellular)

29. Decanoyl-[acyl-carrier protein]:malonyl-[acyl-carrier-protein] C-acyltransferase (decarboxylating), EC 2.3.1.179, 2.3.1.180, 2.3.1.41, 2.3.1.85, 2.3.1.86
   CO(2) + 3-Oxododecanoyl-[acp] + holo-[acyl-carrier protein] <-> decanoyl-[acyl-carrier protein] + carboxyacetyl-[acyl-carrier protein]  (intracellular)
   Genes: NGK_1583 or NGK_2519

30. Decanoyl-[acyl-carrier protein]:malonyl-CoA C-acyltransferase(decarboxylating, oxoacyl- and enoyl-reducing), EC 1.3.1.9, 2.3.1.86
   H(+) + NADH(2-) + trans-Dec-2-enoyl-[acp] <-> decanoyl-[acyl-carrier protein] + NAD(+)  (intracellular)
   Genes: NGK_2053

31. Decanoyl-[acyl-carrier protein]:malonyl-CoA C-acyltransferase(decarboxylating, oxoacyl- and enoyl-reducing and thioester-hydrolysing), EC 1.3.1.10, 2.3.1.85
   H(+) + trans-Dec-2-enoyl-[acp] + NADPH <-> decanoyl-[acyl-carrier protein] + NADP(+)  (intracellular)
   Genes: NGK_2053

32. Octanoyl-[acyl-carrier protein]:malonyl-CoA C-acyltransferase(decarboxylating, oxoacyl- and enoyl-reducing and thioester-hydrolysing), EC 1.3.1.10, 2.3.1.85
   H(+) + trans-Oct-2-enoyl-[acp] + NADPH <-> NADP(+) + octanoyl-[acyl-carrier protein]  (intracellular)
   Genes: NGK_2053

33. Hexanoyl-[acyl-carrier protein]:oxoacyl- and enoyl-reducing and thioester-hydrolysing), EC 1.3.1.10, 2.3.1.85
   H(+) + trans-Hex-2-enoyl-[acp] + NADPH <-> Hexanoyl-[acp] + NADP(+)  (intracellular)
   Genes: NGK_2053

34. hexanoyl-[acyl-carrier protein]:malonyl-[acyl-carrier-protein] C-acyltransferase (decarboxylating), EC 2.3.1.179, 2.3.1.180, 2.3.1.41, 2.3.1.85, 2.3.1.86
   CO(2) + 3-Oxooctanoyl-[acp] + holo-[acyl-carrier protein] <-> carboxyacetyl-[acyl-carrier protein] + Hexanoyl-[acp]  (intracellular)
   Genes: NGK_1583 or NGK_2519

35. Hexanoyl-[acyl-carrier protein]:malonyl-CoA C-acyltransferase(decarboxylating, oxoacyl- and enoyl-reducing), EC 1.3.1.9, 2.3.1.86
   H(+) + NADH(2-) + trans-Hex-2-enoyl-[acp] <-> Hexanoyl-[acp] + NAD(+)  (intracellular)
   Genes: NGK_2053

36. Tetradecanoyl-[acyl-carrier protein]:malonyl-CoA C-acyltransferase(decarboxylating, oxoacyl- and enoyl-reducing), EC 1.3.1.9, 2.3.1.86
   H(+) + NADH(2-) + trans-Tetradec-2-enoyl-[acp] <-> myristoyl-[acyl-carrier protein] + NAD(+)  (intracellular)
   Genes: NGK_2053

37. Octanoyl-[acyl-carrier protein]:malonyl-CoA C-acyltransferase(decarboxylating, oxoacyl- and enoyl-reducing), EC 1.3.1.9, 2.3.1.86
   H(+) + NADH(2-) + trans-Oct-2-enoyl-[acp] <-> NAD(+) + octanoyl-[acyl-carrier protein]  (intracellular)
   Genes: NGK_2053

38. Butyryl-[acyl-carrier protein]:malonyl-CoA C-acyltransferase(decarboxylating, oxoacyl- and enoyl-reducing), EC 1.3.1.9, 2.3.1.86
   H(+) + NADH(2-) + But-2-enoyl-[acyl-carrier protein] <-> Butyryl-[acp] + NAD(+)  (intracellular)
   Genes: NGK_2053

39. butyryl-[acyl-carrier protein]:malonyl-[acyl-carrier-protein] C-acyltransferase (decarboxylating), EC 2.3.1.179, 2.3.1.180, 2.3.1.41, 2.3.1.85, 2.3.1.86
   CO(2) + 3-Oxohexanoyl-[acp] + holo-[acyl-carrier protein] <-> carboxyacetyl-[acyl-carrier protein] + Butyryl-[acp]  (intracellular)
   Genes: NGK_1583 or NGK_2519

40. Butyryl-[acyl-carrier protein]:malonyl-CoA C-acyltransferase(decarboxylating, oxoacyl- and enoyl-reducing and thioester-hydrolysing), EC 1.3.1.10
   H(+) + But-2-enoyl-[acyl-carrier protein] + NADPH <-> Butyryl-[acp] + NADP(+)  (intracellular)
   Genes: NGK_2053

41. Octanoyl-[acyl-carrier protein]:malonyl-[acyl-carrier-protein] C-acyltransferase (decarboxylating), EC 2.3.1.179, 2.3.1.180, 2.3.1.41, 2.3.1.85, 2.3.1.86
   CO(2) + 3-Oxodecanoyl-[acp] + holo-[acyl-carrier protein] <-> carboxyacetyl-[acyl-carrier protein] + octanoyl-[acyl-carrier protein]  (intracellular)
   Genes: NGK_1583 or NGK_2519

42. Malonyl-CoA:[acyl-carrier-protein] S-malonyltransferase, EC 2.3.1.0, 2.3.1.39, 2.3.1.85, 2.3.1.86
   CoA + carboxyacetyl-[acyl-carrier protein] <-> malonyl-CoA(5-) + holo-[acyl-carrier protein]  (intracellular)
   Genes: NGK_2645

43. Acetyl-CoA:carbon-dioxide ligase (ADP-forming), EC 6.4.1.2
   H(+) + malonyl-CoA(5-) + ADP + phosphate <-> acetyl-CoA(4-) + ATP + bicarbonate  (intracellular)
   Genes: NGK_0056 or NGK_0057 or NGK_0384 or NGK_0989

44. Palmitate:CoA ligase (AMP-forming), EC 6.2.1.12, 6.2.1.3
   diphosphate(3-) + AMP + palmitoyl-CoA <-> palmitate + CoA + ATP  (intracellular)
   Genes: NGK_0299 or NGK_1402 or MetaCyc_GJ73_308_MONOMER or MetaCyc_GJ73_1426_MONOMER

Genes: NGK_2053, NGK_2470, NGK_1583, NGK_2519, NGK_1582, NGK_2642, NGK_2647, NGK_2645, NGK_0299, NGK_1402, MetaCyc_GJ73_308_MONOMER, MetaCyc_GJ73_1426_MONOMER, NGK_0056, NGK_0057, NGK_0384, NGK_0989